One subsystem of Pantoea.dispersa_19_model (LanCong07/maize), a genome-scale metabolic model of Pantoea dispersa: 11 reactions.
The model file names no subsystems; reactions are grouped by the subsystem or pathway that their identifiers have in BiGG, VMH, KEGG or MetaCyc, so a group may be only a fragment of its pathway.

1. CO2 transport via diffusion (extracellular to periplasm)
   CO2 [extracellular space] ⇌ CO2 [periplasm]
   Genes: none (spontaneous)
   MetaNetX MNXR96810

2. Hydrogen peroxide transport via diffusion (external)
   Hydrogen peroxide [extracellular space] ⇌ Hydrogen peroxide [periplasm]
   Genes: none (spontaneous)
   MetaNetX MNXR98640

3. H2O transport via diffusion (extracellular to periplasm)
   H2O [extracellular space] ⇌ H2O [periplasm]
   Genes: none (spontaneous)
   Rhea 29667, 29668; MetaNetX MNXR98641

4. Ammonia transport via diffusion (extracellular to periplasm)
   Ammonium [extracellular space] ⇌ Ammonium [periplasm]
   Genes: none (spontaneous)
   Rhea 28747, 28748; MetaNetX MNXR101950

5. Oxygen transport via diffusion (extracellular to periplasm)
   O2 [extracellular space] ⇌ O2 [periplasm]
   Genes: none (spontaneous)
   MetaNetX MNXR102090

Boundary reactions, extracellular space, both ways: L-alanine-D-glutamate-meso-2,6-diaminoheptanedioate; D-Alanyl-D-alanine; Formate; Potassium; Manganese; Nitrite.

Subsystem: Transport, Outer Membrane Porin